AGORA2 Helicobacter pylori 2017: Aminosugar metabolism
Organism: Helicobacter pylori 2017
10 reactions and 12 genes.
Reactions are grouped by the subsystem they have in other AGORA2 strains.

- N-acetyl-D-glucosamine 6-phosphate(2-) <-> N-Acetyl-D-glucosamine 1-phosphate in the cytoplasm. Phosphoacetylglucosamine Mutase (EC 5.4.2.3), encoded by WP_001172182.1 or HP2017_RS05550. MetaNetX MNXR95250.
- N-Acetyl-D-glucosamine 1-phosphate + H+ + UTP -> Diphosphate + UDP-N-acetyl-alpha-D-glucosamine(2-) in the cytoplasm. UDP-N-Acetylglucosamine Diphosphorylase (EC 2.7.7.23), encoded by 985081.3.687_5_4.peg. MetaNetX MNXR105033.
- UDP-N-acetyl-alpha-D-glucosamine(2-) <-> UDP-N-acetyl-D-galactosamine(2-) in the cytoplasm. UDP-N-Acetylglucosamine 4-Epimerase (EC 5.1.3.7), encoded by WP_001186057.1 or HP2017_RS05105. MetaNetX MNXR55978.
- (R)-3-Hydroxytetradecanoyl-[acyl-carrier protein] + UDP-N-acetyl-alpha-D-glucosamine(2-) <-> acyl carrier protein + UDP-3-O-(3-hydroxytetradecanoyl)-N-acetylglucosamine in the cytoplasm. UDP-N-acetylglucosamine acyltransferase (EC 2.3.1.129), encoded by HP2017_RS06550 or WP_000034115.1. MetaNetX MNXR38095.
- Phosphoenolpyruvate + UDP-N-acetyl-alpha-D-glucosamine(2-) <-> phosphate + UDP-N-acetyl-3-O-(1-carboxyvinyl)-D-glucosamine in the cytoplasm. UDP-N-acetylglucosamine 1-carboxyvinyltransferase (EC 2.5.1.7), encoded by WP_000346461.1 or HP2017_RS03080. MetaNetX MNXR55980.
- N-acetyl-D-mannosamine 6-phosphate(2-) + H2O + Phosphoenolpyruvate -> N-Acetylneuraminate 9-phosphate + phosphate in the cytoplasm. N-Acetylneuraminate 9-Phosphate Pyruvate-Lyase (Pyruvate-Phosphorylating) (EC 2.5.1.57), encoded by WP_000655105.1. MetaNetX MNXR95288.
- N-acetyl-D-mannosamine + H2O + Phosphoenolpyruvate -> N-acetylneuraminate + phosphate in the cytoplasm. N-acetylneuraminate synthase (EC 2.5.1.56, 4.1.3.19), encoded by WP_000655105.1. MetaNetX MNXR26433.
- N-acetylneuraminate + CTP -> CMP-N-acetyl-beta-neuraminate(2-) + Diphosphate in the cytoplasm. CMP Sialic Acid Synthase (EC 2.7.7.43), encoded by HP2017_RS01635. MetaNetX MNXR68555.
- UDP-glucosamine <-> UDP-galactosamine in the cytoplasm. UDPglucosamine 4-epimerase, encoded by HP2017_RS05105 or WP_001186057.1.
- D-Fructose 6-phosphate + L-glutamine -> D-Glucosamine 6-phosphate + L-glutamate in the cytoplasm. Glutamine-Fructose-6-Phosphate Transaminase (EC 2.6.1.16), encoded by 985081.3.1513.peg. MetaNetX MNXR100107.